One subsystem of 264.27 (emmamglass/PATHGENN), a genome-scale metabolic model of Francisella tularensis subsp. novicida: 3 reactions and 1 gene.
The model file names no subsystems; reactions are grouped by the subsystem or pathway that their identifiers have in BiGG, VMH, KEGG or MetaCyc, so a group may be only a fragment of its pathway.
The model names genes by KEGG entries, such as ftn:FTN_1439. These are probably homologs, not this organism's own genes.

1. rxn07689, EC 2.3.1.16
   (+)-7-Isojasmonic acid CoA + Acetyl-CoA <=> 3-Oxo-OPC4-CoA + CoA  (cytosol)
   Genes: ftn:FTN_1439

2. rxn07681, EC 2.3.1.16
   OPC6-CoA + Acetyl-CoA <=> 3-Oxo-OPC8-CoA + CoA  (cytosol)
   Genes: ftn:FTN_1439

3. rxn07685, EC 2.3.1.16
   OPC4-CoA + Acetyl-CoA <=> 3-Oxo-OPC6-CoA + CoA  (cytosol)
   Genes: ftn:FTN_1439

Subsystem: alpha-Linolenic acid metabolism